KBase model GCF_000224005.2: Folate biosynthesis
Organism: Marichromatium purpuratum 984
15 reactions and 14 genes.
The model file names no subsystems; reactions are grouped by the subsystem or pathway that their identifiers have in BiGG, VMH, KEGG or MetaCyc, so a group may be only a fragment of its pathway.

reaction | equation | compartment | EC | gene rule | PMID
rxn01313_c0: 5,6,7,8-tetrahydrobiopterin:NAD+ oxidoreductase | NADH + H+ + Dihydrobiopterin <-> NAD + Tetrahydrobiopterin | cytosol | 1.5.1.34, 1.6.99.7 | MARPU_RS05965 | -
rxn01314_c0: 5,6,7,8-tetrahydrobiopterin:NADP+ oxidoreductase | NADPH + H+ + Dihydrobiopterin <-> NADP + Tetrahydrobiopterin | cytosol | 1.5.1.34 | MARPU_RS05965 | -
rxn01257_c0: chorismate:L-glutamine aminotransferase | L-Glutamine + Chorismate <-> L-Glutamate + ADC | cytosol | 2.6.1.85 | MARPU_RS01595 or MARPU_RS01595 or MARPU_RS15480 | -
rxn01603_c0: 7,8-dihydropteroate:L-glutamate ligase (ADP-forming) | ATP + L-Glutamate + Dihydropteroate -> ADP + Phosphate + H+ + Dihydrofolate | cytosol | 6.3.2.12, 6.3.2.17 | MARPU_RS06680 | -
rxn00689_c0: Tetrahydrofolate:L-glutamate gamma-ligase (ADP-forming) | ATP + L-Glutamate + Tetrahydrofolate -> ADP + Phosphate + H+ + THF-L-glutamate | cytosol | 6.3.2.17 | MARPU_RS06680 | -
rxn03841_c0: 4-amino-4-deoxychorismate pyruvate-lyase | ADC -> Pyruvate + H+ + ABEE | cytosol | 4.1.3.38 | MARPU_RS07570 | -
rxn02201_c0: 2-amino-4-hydroxy-6-hydroxymethyl-7,8-dihydropteridine-diphosphate:4-aminobenzoate 2-amino-4-hydroxydihydropteridine-6-methenyltransferase | ABEE + 2-Amino-4-hydroxy-6-hydroxymethyl-7-8-dihydropteridinediphosphate -> PPi + H+ + Dihydropteroate | cytosol | 2.5.1.15 | MARPU_RS06730 | -
rxn02200_c0: 2-amino-4-hydroxy-6-hydroxymethyl-7,8-dihydropteridine:4-aminobenzoate 2-amino-4-hydroxydihydropteridine-6-methenyltransferase | ABEE + 6-hydroxymethyl dihydropterin <-> H2O + Dihydropteroate | cytosol | 2.5.1.15 | MARPU_RS06730 | -
rxn00302_c0: GTP 8,9-hydrolase | H2O + GTP -> Formamidopyrimidine nucleoside triphosphate | cytosol | 3.5.4.16 | MARPU_RS04470 or MARPU_RS04530 | -
rxn03419_c0: formamidopyrimidine nucleoside triphosphate amidohydrolase | H2O + Formamidopyrimidine nucleoside triphosphate <-> Formate + H+ + 2,5-Diaminopyrimidine nucleoside triphosphate | cytosol | 3.5.4.16 | MARPU_RS04470 or MARPU_RS04530 | -
rxn03421_c0: 2,5-Diaminopyrimidine nucleoside triphosphate mutase | 2,5-Diaminopyrimidine nucleoside triphosphate <-> 2,5-Diamino-6-(5'-triphosphoryl-3',4'-trihydroxy-2'-oxopentyl)- amino-4-oxopyrimidine | cytosol | 3.5.4.16 | MARPU_RS04470 or MARPU_RS04530 | -
rxn03174_c0: 2-Amino-4-hydroxy-6-(erythro-1,2,3-trihydroxypropyl) dihydropteridine triphosphate hydrolase | 2,5-Diamino-6-(5'-triphosphoryl-3',4'-trihydroxy-2'-oxopentyl)- amino-4-oxopyrimidine -> H2O + 7,8-Dihydroneopterin 3'-triphosphate | cytosol | 3.5.4.16 | MARPU_RS04470 or MARPU_RS04530 | -
rxn03167_c0: 2-Amino-4-hydroxy-6-(erythro-1,2,3-trihydroxypropyl) dihydropteridine triphosphate phosphohydrolase (alkaline optimum) | 3 H2O + 7,8-Dihydroneopterin 3'-triphosphate -> 3 Phosphate + 3 H+ + Dihydroneopterin | cytosol | 3.1.3.1 | MARPU_RS06320 and MARPU_RS00980 and MARPU_RS04255 | -
rxn02504_c0: 2-amino-4-hydroxy-6-(D-erythro-1,2,3-trihydroxypropyl)-7,8-dihydropteridine glycolaldehyde-lyase | Dihydroneopterin <-> Glycolaldehyde + 6-hydroxymethyl dihydropterin | cytosol | 4.1.2.25 | MARPU_RS06115 | -
rxn02503_c0: ATP:2-amino-4-hydroxy-6-hydroxymethyl-7,8-dihydropteridine 6'-pyrophosphotransferase | ATP + 6-hydroxymethyl dihydropterin <-> AMP + H+ + 2-Amino-4-hydroxy-6-hydroxymethyl-7-8-dihydropteridinediphosphate | cytosol | 2.7.6.3 | MARPU_RS09725 and MARPU_RS09980 | -